5-aminoimidazole ribonucleotide biosynthesis I in an organism or community that the file does not name
Subsystem of filtered-Reactions.tbl (DriesClose/Validation-PaRMMoSaHN), a genome-scale metabolic model of an organism or community that the file does not name. It holds 3 reactions and 3 genes.

1. 5-phosphoribosylamine:diphosphate phospho-alpha-D-ribosyltransferase (glutamate-amidating), EC 2.4.2.14
   H2O + L-Glutamine + PRPP => H+ + L-Glutamate + PPi + 5-Phosphoribosylamine  (cytosol)
   Genes: KMAKEL_01185

2. 5-Phospho-D-ribosylamine:glycine ligase (ADP-forming), EC 6.3.4.13, 6.3.1.3
   ATP + Glycine + 5-Phosphoribosylamine => H+ + ADP + Phosphate + GAR  (cytosol)
   Genes: KMAKEL_02005

3. 2-(Formamido)-N1-(5-phosphoribosyl)acetamidine cyclo-ligase (ADP-forming), EC 6.3.3.1
   ATP + 5'-Phosphoribosylformylglycinamidine => H+ + ADP + Phosphate + AIR  (cytosol)
   Genes: KMAKEL_02015

Genes: KMAKEL_01185, KMAKEL_02005, KMAKEL_02015